Metabolite Repair in Escherichia coli
Subsystem of Escherichia coli str. K-12 substr. MG1655 (BT287/gem_fork), a genome-scale metabolic model of Escherichia coli. It holds 8 reactions and 2 genes.

- H2O + NADPH -> (R)-NADPHX in the cytosol. NADPH hydratase, encoded by gapA (can also be spontaneous).
- (R)-NADPHX <-> (S)-NADPHX in the cytosol. NADPHX epimerase, encoded by nnr.
- ADP + (S)-NADPHX -> AMP + H+ + NADPH + Phosphate in the cytosol. NADPHX dehydratase, encoded by nnr.
- H2O + NADPH -> (S)-NADPHX in the cytosol. NADPH hydratase, encoded by gapA (can also be spontaneous).
- H2O + NADH -> Adenosine 5'-(3-{5-[(2S)-5-carbamoyl-2-hydroxy-3,4-dihydropyridin-1-yl]-5-deoxy-?-D-ribofuranosyl} dihydrogen diphosphate) in the cytosol. NADH hydratase, encoded by gapA (can also be spontaneous).
- ADP + Adenosine 5'-(3-{5-[(2S)-5-carbamoyl-2-hydroxy-3,4-dihydropyridin-1-yl]-5-deoxy-?-D-ribofuranosyl} dihydrogen diphosphate) -> AMP + H+ + NADH + Phosphate in the cytosol. NADHX dehydratase, encoded by nnr.
- Adenosine 5'-(3-{5-[(2S)-5-carbamoyl-2-hydroxy-3,4-dihydropyridin-1-yl]-5-deoxy-?-D-ribofuranosyl} dihydrogen diphosphate) <-> (R)-NADHX in the cytosol. NADHX epimerase, encoded by nnr.
- H2O + NADH -> (R)-NADHX in the cytosol. NADH hydratase, encoded by gapA (can also be spontaneous).